One subsystem of AGORA2 Salmonella enterica subsp enterica serovar Montevideo str 414877, a genome-scale metabolic model of Salmonella enterica subsp enterica serovar Montevideo str 414877, version 2.01: 22 reactions and 25 genes.

1. Amylomaltase (maltotriose), EC 2.4.1.25
   Maltose + maltotriose -> D-glucose + Maltotetraose  (cytosol)
   Genes: SEEM877_RS26110

2. beta-glucosidase (methyl-alpha-D-glucoside), EC 3.2.1.21
   H2O + alpha-Methyl-D-glucoside <-> D-glucose + methanol  (cytosol)
   Genes: SEEM877_RS24805 or WP_000871554.1

3. beta-glucosidase, EC 3.2.1.21
   H2O + beta-Methylglucoside <-> D-glucose + methanol  (cytosol)
   Genes: SEEM877_RS24805 or WP_000871554.1

4. Sucrose:sucrose 1F-beta-D-fructosyltransferase
   2 Sucrose <-> 1F-beta-D-Fructosylsucrose + D-glucose  (cytosol)
   Genes: SEEM877_RS39355 or WP_000191405.1

5. Amylomaltase (maltotetraose), EC 2.4.1.25
   Maltose + Maltotetraose -> D-glucose + maltopentaose  (cytosol)
   Genes: SEEM877_RS26110

6. Amylomaltase (maltopentaose), EC 2.4.1.25
   Maltose + maltopentaose -> D-glucose + Maltohexaose  (cytosol)
   Genes: SEEM877_RS26110

7. Amylomaltase (maltohexaose), EC 2.4.1.25
   Maltose + Maltohexaose -> D-glucose + maltoheptaose  (cytosol)
   Genes: SEEM877_RS26110

8. Maltodextrin phosphorylase (maltoheptaose), EC 2.4.1.1
   maltoheptaose + phosphate <-> D-Glucose 1-phosphate + Maltohexaose  (cytosol)
   Genes: SEEM877_RS26105 or WP_000082240.1

9. 3 phospho D glyceroyl phosphate alpha D glucose 1 phosphate 6 phosphotransferase
   3-Phospho-D-glyceroyl phosphate + D-Glucose 1-phosphate <-> 3-Phospho-D-glycerate + Alpha-D-Glucose 1,6-bisphosphate  (cytosol)
   Genes: SEEM877_RS36840

10. Maltodextrin phosphorylase (maltopentaose), EC 2.4.1.1
   maltopentaose + phosphate <-> D-Glucose 1-phosphate + Maltotetraose  (cytosol)
   Genes: SEEM877_RS26105 or WP_000082240.1

11. Maltodextrin phosphorylase (maltohexaose), EC 2.4.1.1
   Maltohexaose + phosphate <-> D-Glucose 1-phosphate + maltopentaose  (cytosol)
   Genes: SEEM877_RS26105 or WP_000082240.1

12. 1,4-beta-D-Glucan glucohydrolase, EC 3.2.1.21
   cellobiose + H2O -> 2 D-glucose  (cytosol)
   Genes: SEEM877_RS24805 or WP_000871554.1

13. beta-glucoside kinase, cellobiose kinase
   ATP + cellobiose -> 6-Phospho-beta-D-glucosyl-(1,4)-D-glucose + ADP + H+  (cytosol)
   Genes: SEEM877_RS30435 or WP_001257320.1

14. glycogen synthase (ADPGlc), EC 2.4.1.21
   ADP alpha-D-glucoside(2-) -> ADP + Glycogen + H+  (cytosol)
   Genes: SEEM877_RS26030

15. glycogen phosphorylase
   Glycogen + phosphate -> D-Glucose 1-phosphate  (cytosol)
   Genes: (SEEM877_RS26105 or WP_000082240.1) or (SEEM877_RS26035 or WP_000993424.1)

16. Alpha-Glucosidase, EC 3.2.1.20
   H2O + Maltose -> 2 D-glucose  (cytosol)
   Genes: WP_001087036.1 or SEEM877_RS43915

17. maltose-6-phosphate hydrolase, EC 3.2.1.122
   H2O + Maltose 6-phosphate -> D-Glucose 6-phosphate + D-glucose  (cytosol)

18. alpha,alpha-trehalose-phosphate synthase (UDP-forming), EC 2.4.1.15
   D-Glucose 6-phosphate + UDPglucose -> H+ + alpha,alpha-Trehalose 6-phosphate + UDP  (cytosol)
   Genes: SEEM877_RS26695

19. trehalose-6-phosphate hydrolase, EC 3.2.1.93
   H2O + alpha,alpha-Trehalose 6-phosphate -> D-Glucose 6-phosphate + D-glucose  (cytosol)
   Genes: SEEM877_RS34630

20. trehalose-phosphatase, EC 3.1.3.12
   H2O + alpha,alpha-Trehalose 6-phosphate -> phosphate + Trehalose  (cytosol)
   Genes: SEEM877_RS26690

21. Alpha, Alpha-Trehalase, EC 3.2.1.28
   H2O + Trehalose -> 2 D-glucose  (cytosol)
   Genes: (SEEM877_RS27330 or WP_000612835.1) or SEEM877_RS25585 or (WP_000945953.1 or SEEM877_RS32255)

22. maltose O-acetyltransferase, EC 2.3.1.79
   Acetyl-CoA + Maltose <-> Acetyl-maltose + CoA  (cytosol)
   Genes: SEEM877_RS43585 or WP_001278791.1

Subsystem: Starch and sucrose metabolism